One subsystem of MPB_bin_000002 (msysbio/microbetag), a genome-scale metabolic model of an organism or community that the file does not name: 8 reactions and 2 genes.
The model file names no subsystems; reactions are grouped by the subsystem or pathway that their identifiers have in BiGG, VMH, KEGG or MetaCyc, so a group may be only a fragment of its pathway.

- H2O + NADH → (R)-NADHX in the cytosol. NADH hydratase, encoded by MPB_bin_000002_contig_000001_1861 (can also be spontaneous).
- Adenosine 5'-(3-{5-[(2S)-5-carbamoyl-2-hydroxy-3,4-dihydropyridin-1-yl]-5-deoxy-?-D-ribofuranosyl} dihydrogen diphosphate) ⇌ (R)-NADHX in the cytosol. NADHX epimerase, encoded by MPB_bin_000002_contig_000001_1839.
- H2O + NADH → Adenosine 5'-(3-{5-[(2S)-5-carbamoyl-2-hydroxy-3,4-dihydropyridin-1-yl]-5-deoxy-?-D-ribofuranosyl} dihydrogen diphosphate) in the cytosol. NADH hydratase, encoded by MPB_bin_000002_contig_000001_1861 (can also be spontaneous).
- ADP + Adenosine 5'-(3-{5-[(2S)-5-carbamoyl-2-hydroxy-3,4-dihydropyridin-1-yl]-5-deoxy-?-D-ribofuranosyl} dihydrogen diphosphate) → AMP + H+ + NADH + Phosphate in the cytosol. NADHX dehydratase, encoded by MPB_bin_000002_contig_000001_1839.
- H2O + NADPH → (R)-NADPHX in the cytosol. NADPH hydratase, encoded by MPB_bin_000002_contig_000001_1861 (can also be spontaneous).
- (R)-NADPHX ⇌ (S)-NADPHX in the cytosol. NADPHX epimerase, encoded by MPB_bin_000002_contig_000001_1839.
- ADP + (S)-NADPHX → AMP + H+ + NADPH + Phosphate in the cytosol. NADPHX dehydratase, encoded by MPB_bin_000002_contig_000001_1839.
- H2O + NADPH → (S)-NADPHX in the cytosol. NADPH hydratase, encoded by MPB_bin_000002_contig_000001_1861 (can also be spontaneous).

Subsystem: Metabolite Repair